One subsystem of AGORA2 Bradyrhizobium japonicum USDA 6, a genome-scale metabolic model of Bradyrhizobium japonicum USDA 6, version 2.01: 6 reactions and 16 genes.

1. 3-Hydroxyisobutyryl-Coenzyme A Hydrolase, EC 3.1.2.4
   3-hydroxypropanoyl-CoA(4-) + H2O => 3-hydroxypropionate + CoA + H+  (cytosol)
   Genes: g.23376.CDS.5589
   MetaNetX MNXR160

2. Aminobutyraldehyde Dehydrogenase, EC 1.2.1.-, 1.2.1.19, 1.2.1.3
   4-Aminobutanal + H2O + NAD+ => 4-Aminobutanoate + 2 H+ + NADH  (cytosol)
   Genes: (g.23376.CDS.4978 or g.23376.CDS.132 or g.23376.CDS.6109 or g.23376.CDS.4998 or g.23376.CDS.945 or g.23376.CDS.4074 or g.23376.CDS.8294 or g.23376.CDS.6178 or g.23376.CDS.5600 or g.23376.CDS.7292 or g.23376.CDS.6704) or (g.23376.CDS.630 or g.23376.CDS.5551)
   Rhea 19108; KEGG R02549; MetaNetX MNXR95191

3. 4-Aminobutyraldehyde:nad[c]+ oxidoreductase, EC 1.2.1.3
   4-Aminobutanal + H2O + NADP+ <=> 4-Aminobutanoate + 2 H+ + NADPH  (cytosol)
   Genes: g.23376.CDS.7292 or g.23376.CDS.6704 or g.23376.CDS.8294 or g.23376.CDS.5600 or g.23376.CDS.6178 or g.23376.CDS.4074 or g.23376.CDS.4998 or g.23376.CDS.945 or g.23376.CDS.6109 or g.23376.CDS.132 or g.23376.CDS.4978
   MetaNetX MNXR14923

4. Aspartate 1-Decarboxylase, EC 4.1.1.11, 4.1.1.15
   L-aspartate + H+ => beta-alanine + CO2  (cytosol)
   Genes: 1037409.3.7823.peg
   Rhea 19500; KEGG R00489; MetaNetX MNXR96077

5. B-alanine-pyruvate aminotransferase, EC 2.6.1.18
   beta-alanine + Pyruvate <=> L-alanine + 3-oxopropanoate  (cytosol)
   Genes: g.23376.CDS.7101
   MetaNetX MNXR738

6. Beta-Aminopropion Aldehyde:NAD+ Oxidoreductase
   beta-Aminopropion aldehyde + H2O + NAD+ => beta-alanine + 2 H+ + NADH  (cytosol)
   Genes: g.23376.CDS.6704 or g.23376.CDS.7292 or g.23376.CDS.5600 or g.23376.CDS.6178 or g.23376.CDS.8294 or g.23376.CDS.4074 or g.23376.CDS.4998 or g.23376.CDS.945 or g.23376.CDS.132 or g.23376.CDS.6109 or g.23376.CDS.4978
   MetaNetX MNXR95891

Genes: g.23376.CDS.5589, g.23376.CDS.4978, g.23376.CDS.132, g.23376.CDS.6109, g.23376.CDS.4998, g.23376.CDS.945, g.23376.CDS.4074, g.23376.CDS.8294, g.23376.CDS.6178, g.23376.CDS.5600, g.23376.CDS.7292, g.23376.CDS.6704, g.23376.CDS.630, g.23376.CDS.5551, g.23376.CDS.7101, 1037409.3.7823.peg

Subsystem: Beta-alanine metabolism